One subsystem of EMBL GEMs Bradyrhizobium japonicum USDA 6, a genome-scale metabolic model of Bradyrhizobium japonicum USDA 6: 43 reactions and 41 genes.
The model file names no subsystems; reactions are grouped by the subsystem or pathway that their identifiers have in BiGG, VMH, KEGG or MetaCyc, so a group may be only a fragment of its pathway.

reaction | equation | compartment | EC | gene rule | PMID
Acetylornithine deacetylase | N2-Acetyl-L-ornithine + H2O -> Acetate + Ornithine | cytosol | 3.5.1.16 | WP_014494481.1 | -
Ornithine carbamoyltransferase | Carbamoyl phosphate + Ornithine <-> L-Citrulline + H+ + Phosphate | cytosol | 2.1.3.3 | argF | -
Argininosuccinate synthase | L-Aspartate + ATP + L-Citrulline -> AMP + N(omega)-(L-Arginino)succinate + H+ + Diphosphate | cytosol | 6.3.4.5 | WP_014490693.1 or WP_014492547.1 | -
Argininosuccinate lyase | N(omega)-(L-Arginino)succinate <-> L-Arginine + Fumarate | cytosol | 4.3.2.1 | WP_014490693.1 or WP_014491650.1 | -
Arginine decarboxylase | L-Arginine + H+ -> Agmatine + CO2 | cytosol | 4.1.1.19 | WP_014493537.1 | -
Agmatinase | Agmatine + H2O -> Putrescine + Urea | cytosol | 3.5.3.11 | WP_014493709.1 | -
Putrescine Transaminase | 2-Oxoglutarate + Putrescine -> 4-Aminobutanal + L-Glutamate | cytosol | 2.6.1.82 | hpnO | -
Aminobutyraldehyde dehydrogenase | 4-Aminobutanal + H2O + NAD+ -> 4-Aminobutanoate + 2 H+ + NADH | cytosol | 1.2.1.3 | QIH94_RS04875 or WP_014495959.1 or QIH94_RS27120 | -
4-aminobutyrate transaminase | 4-Aminobutanoate + 2-Oxoglutarate -> L-Glutamate + Succinic semialdehyde | cytosol | 2.6.1.19 | WP_028169969.1 | -
N-acetylglutamate synthase | Acetyl-CoA + L-Glutamate -> N-Acetyl-L-glutamate + CoA + H+ | cytosol | 2.3.1.1 | - | -
Acetylglutamate kinase | N-Acetyl-L-glutamate + ATP -> N-Acetyl-L-glutamyl 5-phosphate + ADP | cytosol | 2.7.2.8 | argB | -
N-acetyl-g-glutamyl-phosphate reductase | N-Acetyl-L-glutamate 5-semialdehyde + NADP+ + Phosphate <-> N-Acetyl-L-glutamyl 5-phosphate + H+ + NADPH | cytosol | 1.2.1.38 | WP_014495530.1 | -
Acetylornithine transaminase | N2-Acetyl-L-ornithine + 2-Oxoglutarate <-> N-Acetyl-L-glutamate 5-semialdehyde + L-Glutamate | cytosol | 2.6.1.11 | WP_014495183.1 or hpnO or WP_028169969.1 | -
N-acetylornithine deacetylase | N-Acetyl-L-glutamate 5-semialdehyde + H2O -> Acetate + L-Glutamate 5-semialdehyde | cytosol | - | WP_014494481.1 | -
L-glutamate 5-semialdehyde dehydratase (spontaneous) | L-Glutamate 5-semialdehyde -> 1-Pyrroline-5-carboxylate + H+ + H2O | cytosol | - | none (spontaneous) | -
1-pyrroline-5-carboxylate dehydrogenase | 1-Pyrroline-5-carboxylate + 2 H2O + NAD+ -> L-Glutamate + H+ + NADH | cytosol | 1.5.1.12 | WP_014492275.1 | -
Glutamate 5-kinase | ATP + L-Glutamate -> ADP + L-Glutamate 5-phosphate | cytosol | 2.7.2.11 | proB | -
Glutamate-5-semialdehyde dehydrogenase | L-Glutamate 5-phosphate + H+ + NADPH -> L-Glutamate 5-semialdehyde + NADP+ + Phosphate | cytosol | 1.2.1.41 | WP_014490592.1 | -
2-keto-4-methylthiobutyrate transamination | L-Glutamate + 2-keto-4-methylthiobutyrate -> 2-Oxoglutarate + L-Methionine | cytosol | 2.6.1.5, 2.6.1.57 | QIH94_RS15955 | -
Ornithine transaminase | 2-Oxoglutarate + Ornithine -> L-Glutamate + L-Glutamate 5-semialdehyde | cytosol | 2.6.1.13 | WP_014495183.1 or hpnO or WP_014496968.1 | -
Pyrroline-5-carboxylate reductase | 1-Pyrroline-5-carboxylate + 2 H+ + NADPH -> NADP+ + L-Proline | cytosol | 1.5.1.2 | WP_014491989.1 | -
Proline dehydrogenase | FAD + L-Proline -> 1-Pyrroline-5-carboxylate + FADH2 + H+ | cytosol | 1.5.99.8 | WP_014492275.1 | -
Pyrroline-5-carboxylate reductase(nadh) | 1-Pyrroline-5-carboxylate + 2 H+ + NADH -> NAD+ + L-Proline | cytosol | 1.5.99.8 | WP_014491989.1 | -
Succinate-semialdehyde dehydrogenase (NAD) | H2O + NAD+ + Succinic semialdehyde -> 2 H+ + NADH + Succinate | cytosol | 1.2.1.24 | WP_014490991.1 or WP_014491653.1 or QIH94_RS27120 | -
Succinate-semialdehyde dehydrogenase (NADP) | H2O + NADP+ + Succinic semialdehyde -> 2 H+ + NADPH + Succinate | cytosol | 1.2.1.79 | WP_014490991.1 or QIH94_RS27120 or WP_014497001.1 or WP_028169617.1 | -
Spermidine synthase | S-Adenosylmethioninamine + Putrescine -> 5-Methylthioadenosine + H+ + Spermidine | cytosol | 2.5.1.16 | WP_014496940.1 | -
Methylthioadenosine nucleosidase | 5-Methylthioadenosine + H2O -> 5-Methylthio-D-ribose + Adenine | cytosol | 3.2.2.9 | WP_011082909.1 | -
5-methylthioribose kinase | 5-Methylthio-D-ribose + ATP -> ADP + H+ + 5-Methylthio-5-deoxy-D-ribose 1-phosphate | cytosol | 2.7.1.100 | WP_014494874.1 | -
5-methylthioribose-1-phosphate isomerase | 5-Methylthio-5-deoxy-D-ribose 1-phosphate <-> 5-Methylthio-5-deoxy-D-ribulose 1-phosphate | cytosol | 5.3.1.23 | WP_014491155.1 or WP_014494874.1 | -
5-Methylthio-5-deoxy-D-ribulose 1-phosphate dehydratase | 5-Methylthio-5-deoxy-D-ribulose 1-phosphate -> H2O + 2,3-diketo-5-methylthio-1-phosphopentane | cytosol | 4.2.1.109 | - | -
2,3-diketo-5-methylthio-1-phosphopentane degradation reaction | H2O + O2 + 2,3-diketo-5-methylthio-1-phosphopentane -> Formate + 2 H+ + Phosphate + 2-keto-4-methylthiobutyrate | cytosol | - | - | -
5  methylthioadenosine phosphorylase | 5-Methylthioadenosine + Phosphate -> Adenine + 5-Methylthio-5-deoxy-D-ribose 1-phosphate | cytosol | 2.4.2.28 | WP_014491154.1 | -
Glutathionylspermidine synthetase | ATP + Reduced glutathione + Spermidine -> ADP + Glutathionylspermidine + H+ + Phosphate | cytosol | 6.3.1.8, 6.3.1.9 | WP_014497693.1 | -
Glutathionylspermidine amidase | Glutathionylspermidine + H2O -> Reduced glutathione + Spermidine | cytosol | 3.5.1.-, 3.5.1.78 | WP_014497693.1 | -
L Arginine pyruvate transaminase | L-Arginine + Pyruvate <-> L-Alanine + 2-Oxoarginine | cytosol | 2.6.1.84 | WP_014490560.1 | -
Oxoarginine decarboxylase | H+ + 2-Oxoarginine -> CO2 + 4-Guanidinobutanal | cytosol | 4.1.1.75 | WP_014496856.1 | -
4 Guanidinobutanoate | H2O + NAD+ + 4-Guanidinobutanal -> 2 H+ + NADH + 4 Guanidinobutanoate | cytosol | 1.2.1.54 | WP_014490945.1 | -
4-Guanidinobutanoate amidinohydrolase | H2O + 4 Guanidinobutanoate -> 4-Aminobutanoate + Urea | cytosol | 3.5.3.7 | - | -
Ornithine cyclodeaminase | Ornithine -> Ammonium + L-Proline | cytosol | 4.3.1.12 | WP_014496640.1 | -
Ornithine Decarboxylase | H+ + Ornithine -> CO2 + Putrescine | cytosol | 4.1.1.17 | WP_014491779.1 or WP_014496637.1 | -
Adenosylmethionine decarboxylase | S-Adenosyl-L-methionine + H+ -> S-Adenosylmethioninamine + CO2 | cytosol | 4.1.1.50 | - | -
Aminopeptidase (pro-gly) | H2O + L-Prolinylglycine -> Glycine + L-Proline | cytosol | - | WP_014495780.1 or WP_014498237.1 | -
Carbamoyl-phosphate synthase (glutamine-hydrolysing) | 2 ATP + L-Glutamine + H2O + Bicarbonate -> 2 ADP + Carbamoyl phosphate + L-Glutamate + 2 H+ + Phosphate | cytosol | 6.3.5.5 | WP_014492091.1 or (WP_014492085.1 and WP_014492091.1) | -

Genes: WP_028169969.1, QIH94_RS04875, WP_014495959.1, QIH94_RS27120, argB, WP_014494481.1, WP_014495183.1, hpnO, WP_014493709.1, WP_014495530.1, WP_014495780.1, WP_014498237.1, WP_014493537.1, WP_014490693.1, WP_014491650.1, WP_014492547.1, WP_014490560.1, WP_014492091.1, WP_014492085.1, WP_014490592.1, WP_014490945.1, proB, WP_014497693.1, WP_011082909.1, WP_014491154.1, WP_014491155.1, WP_014494874.1, WP_014496856.1, argF, WP_014496640.1, WP_014491779.1, WP_014496637.1, WP_014496968.1, WP_014492275.1, WP_014491989.1, WP_014496940.1, WP_014490991.1, WP_014491653.1, WP_014497001.1, WP_028169617.1, QIH94_RS15955

Subsystem: Arginine and proline metabolism